Glycine, serine and threonine metabolism in Syntrophus aciditrophicus (strain SB)
Subsystem of Path2Models BMID000000140241, a genome-scale metabolic model of Syntrophus aciditrophicus (strain SB). It holds 22 reactions and 38 genes.
The model assigns no subsystems; reactions are grouped by the KEGG pathway of their KEGG reaction, so a group may be only a fragment of its pathway. Arrows are two-way because the pipeline did not curate directions.

reaction | equation | compartment | EC | gene rule | PMID
ATP:L-aspartate 4-phosphotransferase | ATP + L-aspartate(1-) ⇌ 4-phosphonato-L-aspartic acid(2-) + ADP | intracellular | 2.7.2.4 | SYN_02781 or MetaCyc_GHXT_1566_MONOMER | -
L-Aspartate-4-semialdehyde:NADP+ oxidoreductase (phosphorylating) | H(+) + 4-phosphonato-L-aspartic acid(2-) + NADPH ⇌ L-aspartate 4-semialdehyde + NADP(+) + phosphate | intracellular | 1.2.1.11 | SYN_00911 or MetaCyc_GHXT_1635_MONOMER | -
L-Homoserine:NAD+ oxidoreductase | H(+) + NADH(2-) + L-aspartate 4-semialdehyde ⇌ L-homoserine zwitterion + NAD(+) | intracellular | 1.1.1.3 | SYN_00890 | -
L-homoserine:NADP+ oxidoreductase | H(+) + L-aspartate 4-semialdehyde + NADPH ⇌ L-homoserine zwitterion + NADP(+) | intracellular | 1.1.1.3 | SYN_00890 or MetaCyc_GHXT_1659_MONOMER | -
ATP:L-homoserine O-phosphotransferase | H(+) + O-phosphonato-L-homoserine(2-) + ADP ⇌ ATP + L-homoserine zwitterion | intracellular | 2.7.1.39 | MetaCyc_GHXT_1928_MONOMER | -
D-Glycerate:NADP+ 2-oxidoreductase | H(+) + 3-hydroxypyruvate + NADPH ⇌ D-glycerate + NADP(+) | intracellular | 1.1.1.79, 1.1.1.81, 1.1.1.92 | SYN_00869 | -
D-Glycerate:NAD+ 2-oxidoreductase | H(+) + NADH(2-) + 3-hydroxypyruvate ⇌ D-glycerate + NAD(+) | intracellular | 1.1.1.26, 1.1.1.29, 1.1.1.79, 1.1.1.81 | SYN_00869 or MetaCyc_GHXT_2854_MONOMER | -
3-Phospho-D-glycerate:NAD+ 2-oxidoreductase | H(+) + NADH(2-) + 3-phospho-hydroxypyruvate ⇌ 3-phospho-D-glycerate + NAD(+) | intracellular | 1.1.1.95 | SYN_00123 or MetaCyc_GHXT_1202_MONOMER | -
2-Phospho-D-glycerate 2,3-phosphomutase | 3-phospho-D-glycerate ⇌ 2-phospho-D-glycerate | intracellular | 5.4.2.1, 5.4.2.4 | SYN_00621 or SYN_00891 or SYN_01002 or SYN_02641 or MetaCyc_GHXT_136_MONOMER or MetaCyc_GHXT_1658_MONOMER or MetaCyc_GHXT_2017_MONOMER or MetaCyc_GHXT_2689_MONOMER | -
L-threonine:NAD+ oxidoreductase | 2 H(+) + NADH(2-) + L-2-amino-3-oxobutanoate ⇌ L-threonine zwitterion + NAD(+) | intracellular | 1.1.1.103 | MetaCyc_GHXT_1140_MONOMER | -
O-phospho-L-homoserine phosphate-lyase (adding water;L-threonine-forming) | O-phosphonato-L-homoserine(2-) + H2O ⇌ L-threonine zwitterion + phosphate | intracellular | 4.2.3.1, 4.2.99.2 | SYN_02122 or MetaCyc_GHXT_1090_MONOMER | -
L-threonine ammonia-lyase (2-oxobutanoate-forming) | NH4(+) + 2-oxobutanoate ⇌ L-threonine zwitterion | intracellular | 4.3.1.19 | - | -
3-Phosphoserine:2-oxoglutarate aminotransferase | 2-oxoglutarate + O-phospho-L-serine ⇌ 3-phospho-hydroxypyruvate + L-glutamate | intracellular | 2.6.1.52 | SYN_00124 or MetaCyc_GHXT_1203_MONOMER | -
Acetyl-CoA:glycine C-acetyltransferase | H(+) + CoA + L-2-amino-3-oxobutanoate ⇌ acetyl-CoA(4-) + glycine | intracellular | 2.3.1.29, 2.3.1.37 | SYN_00565 or MetaCyc_GHXT_1141_MONOMER | -
5,10-Methylenetetrahydrofolate:glycine hydroxymethyltransferase | (6R)-5,10-methylenetetrahydrofolate + H2O + glycine ⇌ L-serine + (6S)-5,6,7,8-tetrahydrofolate | intracellular | 2.1.2.1 | SYN_02367 or MetaCyc_GHXT_189_MONOMER | -
CDP-diacylglycerol:L-serine 3-phosphatidyltransferase | H(+) + CMP + 3-sn-phosphatidyl-L-serine ⇌ a CDP-diacylglycerol + L-serine | intracellular | 2.7.8.8 | SYN_00912 or MetaCyc_GHXT_1634_MONOMER | -
L-serine hydro-lyase [adding 1-C-(indol-3-yl)glycerol 3-phosphate; L-tryptophan and glyceraldehyde-3-phosphate-forming] | H2O + D-glyceraldehyde 3-phosphate + L-tryptophan zwitterion ⇌ L-serine + (1S,2R)-1-C-(indol-3-yl)glycerol 3-phosphate(2-) | intracellular | 4.2.1.20 | SYN_01941 or SYN_01942 or SYN_01988 or MetaCyc_GHXT_1864_MONOMER or MetaCyc_GHXT_1898_MONOMER | -
L-Serine:glyoxylate aminotransferase | L-serine + glyoxylate ⇌ glycine + 3-hydroxypyruvate | intracellular | 2.6.1.45 | SYN_02367 | -
O-phospho-L-serine phosphohydrolase | H2O + O-phospho-L-serine ⇌ L-serine + phosphate | intracellular | 3.1.3.2, 3.1.3.26, 3.1.3.3, 3.1.3.8 | MetaCyc_GHXT_1594_MONOMER | -
S-aminomethyldihydrolipoylprotein:(6S)-tetrahydrofolate aminomethyltransferase (ammonia-forming) | NH4(+) + dihydrolipoylprotein + (6R)-5,10-methylenetetrahydrofolate ⇌ (6S)-5,6,7,8-tetrahydrofolate + S(8)-aminomethyldihydrolipoylprotein | intracellular | 2.1.2.10 | SYN_02367 | -
Trimethylaminoacetate:L-homosysteine S-methyltransferase | homocysteine zwitterion + betaine ⇌ N,N-dimethylglycine zwitterion + L-methionine zwitterion | intracellular | 2.1.1.5 | SYN_00176 or SYN_02703 | -
aminoacetone:oxygen oxidoreductase(deaminating) | NH4(+) + hydrogen peroxide + methylglyoxal ⇌ ammonioacetone + H2O + dioxygen | intracellular | 1.4.3.21, 1.4.3.4 | - | -

Genes: SYN_00621, SYN_00891, SYN_01002, SYN_02641, MetaCyc_GHXT_136_MONOMER, MetaCyc_GHXT_1658_MONOMER, MetaCyc_GHXT_2017_MONOMER, MetaCyc_GHXT_2689_MONOMER, SYN_00123, MetaCyc_GHXT_1202_MONOMER, SYN_02781, MetaCyc_GHXT_1566_MONOMER, SYN_00124, MetaCyc_GHXT_1203_MONOMER, SYN_02367, MetaCyc_GHXT_189_MONOMER, SYN_02122, MetaCyc_GHXT_1090_MONOMER, SYN_00565, MetaCyc_GHXT_1141_MONOMER, SYN_00911, MetaCyc_GHXT_1635_MONOMER, SYN_00890, MetaCyc_GHXT_1659_MONOMER, SYN_00869, MetaCyc_GHXT_2854_MONOMER, SYN_00912, MetaCyc_GHXT_1634_MONOMER, SYN_01941, SYN_01942, SYN_01988, MetaCyc_GHXT_1864_MONOMER, MetaCyc_GHXT_1898_MONOMER, SYN_00176, SYN_02703, MetaCyc_GHXT_1594_MONOMER, MetaCyc_GHXT_1140_MONOMER, MetaCyc_GHXT_1928_MONOMER